One subsystem of 570508.6 (emmamglass/PATHGENN), a genome-scale metabolic model of Helicobacter pylori P12: 46 reactions.
The model file names no subsystems; reactions are grouped by the subsystem or pathway that their identifiers have in BiGG, VMH, KEGG or MetaCyc, so a group may be only a fragment of its pathway.

1. TRANS-RXN0-240.cp
   BIOT [extracellular] ⇌ BIOT [cytosol]

2. Rxnbwi-115367.Ce
   Co2+ [extracellular] + H2O [extracellular] + ATP [cytosol] ⇌ ADP [cytosol] + Phosphate [cytosol] + H+ [cytosol] + Co2+ [cytosol]

3. Abc-Type Manganese Permease Complex, EC 3.6.3.35, 3.A.1.15.-, 7.2.2.c
   Mn2+ [extracellular] + H2O [extracellular] + ATP [cytosol] ⇌ Mn2+ [cytosol] + ADP [cytosol] + Phosphate [cytosol] + H+ [cytosol]

4. Oxaloacetate Decarboxylase (na pump)
   Oxaloacetate [extracellular] + H+ [extracellular] + 2 Na+ [extracellular] ⇌ 2 Na+ [cytosol] + CO2 [cytosol] + Pyruvate [cytosol]

5. Na+/Proline-L Symporter
   L-Proline [extracellular] + Na+ [extracellular] ⇌ L-Proline [cytosol] + Na+ [cytosol]

6. Nonpolar-Amino-Acid-Transporting Atpase, EC 3.6.3.22
   L-Proline [extracellular] + H2O [extracellular] + ATP [cytosol] → ADP [cytosol] + Phosphate [cytosol] + H+ [cytosol] + L-Proline [cytosol]

7. adenosine transport via diffusion (extracellular to periplasm)
   Adenosine [extracellular] ⇌ Adenosine [cytosol]

8. Riboflavin permease
   Riboflavin [extracellular] ⇌ Riboflavin [cytosol]

9. Dicarboxylate/tricarboxylate carrier (oaa:akg)
   2-Oxoglutarate [extracellular] + Oxaloacetate [extracellular] ⇌ 2-Oxoglutarate [cytosol] + Oxaloacetate [cytosol]

10. JM_Cre_733
   Oxaloacetate [extracellular] + H+ [extracellular] + Citrate [extracellular] ⇌ Oxaloacetate [cytosol] + H+ [cytosol] + Citrate [cytosol]

11. Pantothenate sodium symporter (periplasm)
   PAN [extracellular] + Na+ [extracellular] ⇌ PAN [cytosol] + Na+ [cytosol]

12. Nicotinamide Transport
   Nicotinamide [extracellular] ⇌ Nicotinamide [cytosol]

13. Cotransport of L-cysteine and H+
   2 L-Cysteine [extracellular] + 2 H+ [extracellular] ⇌ 2 H+ [cytosol] + 2 L-Cysteine [cytosol]

14. deoxycytidine transport via diffusion (extracellular to periplasm)
   Deoxycytidine [extracellular] ⇌ Deoxycytidine [cytosol]

15. Thiamine transport via diffusion (extracellular to periplasm)
   Thiamin [extracellular] ⇌ Thiamin [cytosol]

16. L-tyrosine transport via diffusion (extracellular to periplasm)
   L-Tyrosine [extracellular] ⇌ L-Tyrosine [cytosol]

17. Trans-Rxnbwi-115362.Ce.Maizeexp.Asn_Asn
   L-Asparagine [extracellular] ⇌ L-Asparagine [cytosol]

18. calcium efflux  via ABC system, EC 3.6.3.-, 3.6.3.8, 7.2.2.h
   H2O [extracellular] + ATP [cytosol] + Ca2+ [extracellular] ⇌ ADP [cytosol] + Phosphate [cytosol] + Ca2+ [cytosol] + H+ [cytosol]

19. Oxalate transport via proton symport
   Oxalate [extracellular] + 2 H+ [extracellular] ⇌ Oxalate [cytosol] + 2 H+ [cytosol]

20. Tetrathionate Reductase
   Tetrathionate [extracellular] + methymenaquinol 7 [extracellular] ⇌ methylmenaquinone 7 [cytosol] + 2 H2S2O3 [cytosol]

21. Nitrite Reductase, EC 1.7.2.2
   H+ [extracellular] + Nitrite [extracellular] + 3 methymenaquinol 7 [extracellular] ⇌ 2 H2O [cytosol] + NH3 [cytosol] + 3 methylmenaquinone 7 [cytosol]

22. Cotransport of L-leucine and H+
   2 L-Leucine [extracellular] + 2 H+ [extracellular] ⇌ 2 H+ [cytosol] + 2 L-Leucine [cytosol]

23. Light_rxn_2
   3 ADP [cytosol] + 3 Phosphate [extracellular] + 14 H+ [extracellular] ⇌ 3 H2O [cytosol] + 3 ATP [cytosol] + 11 H+ [cytosol]

24. Fructose transport via PEP:Pyr PTS (f6p generating)
   Phosphoenolpyruvate [cytosol] + D-Fructose [extracellular] → Pyruvate [cytosol] + D-fructose-6-phosphate [cytosol]

25. Vitamin B6 Transport (Plasma Membrane)
   Pyridoxol [extracellular] ⇌ Pyridoxol [cytosol]

26. L-Valine Transport In Via Sodium Symport
   L-Valine [extracellular] + Na+ [extracellular] ⇌ L-Valine [cytosol] + Na+ [cytosol]

27. tryptophan uptake
   L-Tryptophan [extracellular] ⇌ L-Tryptophan [cytosol]

28. Chloride/Proton Antiport
   2 Cl- [extracellular] + H+ [extracellular] ⇌ H+ [cytosol] + 2 Cl- [cytosol]

29. guanosine transport via diffusion (extracellular to periplasm)
   Guanosine [extracellular] ⇌ Guanosine [cytosol]

30. Cotransport of L-phenylalanine and H+
   2 L-Phenylalanine [extracellular] + 2 H+ [extracellular] ⇌ 2 L-Phenylalanine [cytosol] + 2 H+ [cytosol]

31. Nitrogen exchange, diffusion
   N2 [extracellular] ⇌ N2 [cytosol]

32. Cotransport of L-methionine and H+
   2 L-Methionine [extracellular] + 2 H+ [extracellular] ⇌ 2 L-Methionine [cytosol] + 2 H+ [cytosol]

33. Light_rxn_1
   2 NADPH [cytosol] + O2 [cytosol] + 14 H+ [cytosol] → 2 H2O [extracellular] + 2 NADP [cytosol] + 12 H+ [extracellular]

34. Atp Phosphohydrolase (Polar-Amino-Acid-Importing), EC 3.6.3.21
   L-Threonine [extracellular] + H2O [extracellular] + ATP [cytosol] → ADP [cytosol] + Phosphate [cytosol] + H+ [cytosol] + L-Threonine [cytosol]

35. Mg2+-Importing Atpase, EC 3.6.3.2, 7.2.2.m
   H2O [extracellular] + ATP [cytosol] + Mg [extracellular] → ADP [cytosol] + Phosphate [cytosol] + H+ [cytosol] + Mg [cytosol]

36. Cotransport of L-histidine and H+
   2 H+ [extracellular] + 2 L-Histidine [extracellular] ⇌ 2 H+ [cytosol] + 2 L-Histidine [cytosol]

37. Cotransport of L-alanine and H+
   2 L-Alanine [extracellular] + 2 H+ [extracellular] ⇌ 2 L-Alanine [cytosol] + 2 H+ [cytosol]

38. Folate Transport (Plasma Membrane)
   Folate [extracellular] ⇌ Folate [cytosol]

39. TRANS-RXN-227.cm
   Citrulline [extracellular] ⇌ Citrulline [cytosol]

40. Cotransport of L-serine and H+
   2 L-Serine [extracellular] + 2 H+ [extracellular] ⇌ 2 L-Serine [cytosol] + 2 H+ [cytosol]

41. Nonpolar-Amino-Acid-Transporting Atpase, EC 3.6.3.22
   L-Isoleucine [extracellular] + H2O [extracellular] + ATP [cytosol] → ADP [cytosol] + Phosphate [cytosol] + H+ [cytosol] + L-Isoleucine [cytosol]

42. Cotransport of L-glycine and H+
   2 Glycine [extracellular] + 2 H+ [extracellular] ⇌ 2 Glycine [cytosol] + 2 H+ [cytosol]

43. sodium independent glutamine/arginine exchange
   L-Arginine [extracellular] + L-Glutamine [extracellular] ⇌ L-Arginine [cytosol] + L-Glutamine [cytosol]

44. aspartate-glutamate peroxisomal shuttle
   L-Glutamate [extracellular] + L-Aspartate [extracellular] ⇌ L-Glutamate [cytosol] + L-Aspartate [cytosol]

45. L-lysine transport via diffusion (extracellular to periplasm)
   L-Lysine [extracellular] ⇌ L-Lysine [cytosol]

46. D-Glucose Transport Via Pep:Pyr Pts
   D-Glucose [extracellular] + Phosphoenolpyruvate [cytosol] → Pyruvate [cytosol] + D-glucose-6-phosphate [cytosol]

Subsystem: Transport